Atribacterota (hariszaf/metabolic_toy_model): Alanine, aspartate and glutamate metabolism
Organism: an organism or community that the file does not name
12 reactions and 13 genes.
The model file names no subsystems; reactions are grouped by the subsystem or pathway that their identifiers have in BiGG, VMH, KEGG or MetaCyc, so a group may be only a fragment of its pathway.

1. L-Aspartic acid:oxygen oxidoreductase (deaminating) (rxn00262_c0), EC 1.4.3.16, 1.4.3.2
   H2O + O2 + L-Aspartate -> NH3 + H2O2 + Oxaloacetate  (cytosol)
   Genes: ENSB:FFdq9Y_3b8QbyXv

2. L-Aspartate:2-oxoglutarate aminotransferase (rxn00260_c0), EC 2.6.1.1
   2-Oxoglutarate + L-Aspartate <-> L-Glutamate + Oxaloacetate  (cytosol)
   Genes: ENSB:0_BnVZ9EX1C6iGi

3. L-glutamine:D-fructose-6-phosphate isomerase (deaminating) (rxn00555_c0), EC 2.6.1.16
   L-Glutamine + D-fructose-6-phosphate <-> L-Glutamate + D-Glucosamine phosphate  (cytosol)
   Genes: ENSB:mFQcX7kHySFFIpW or ENSB:T5IfUm1uPJ-AQLy

4. L-Glutamate:NAD+ oxidoreductase (deaminating) (rxn00182_c0), EC 1.4.1.2, 1.4.1.3, 1.4.1.4
   H2O + NAD + L-Glutamate <-> NADH + NH3 + 2-Oxoglutarate + H+  (cytosol)
   Genes: ENSB:TMgLeN76GsgJxXx or ENSB:72_pJEyd_ehRjJ0

5. 4-Aminobutanoate:2-oxoglutarate aminotransferase (rxn01204_c0), EC 2.6.1.19
   2-Oxoglutarate + GABA <-> L-Glutamate + 4-Oxobutanoate  (cytosol)
   Genes: ENSB:scaTa8QAEBCVKAw

6. L-Glutamate:ammonia ligase (ADP-forming) (rxn00187_c0), EC 6.3.1.2
   ATP + NH3 + L-Glutamate -> ADP + Phosphate + L-Glutamine + H+  (cytosol)
   Genes: ENSB:SwwVJfYOphwRPxA

7. L-Glutamate:NADP+ oxidoreductase (deaminating) (rxn00184_c0), EC 1.4.1.3, 1.4.1.4
   H2O + NADP + L-Glutamate <-> NADPH + NH3 + 2-Oxoglutarate + H+  (cytosol)
   Genes: ENSB:TMgLeN76GsgJxXx or ENSB:72_pJEyd_ehRjJ0

8. aspartate racemase (rxn00348_c0), EC 5.1.1.13
   L-Aspartate <-> D-Aspartate  (cytosol)
   Genes: ENSB:GPsxztWoqEgZ_fv

9. Carbon-dioxide:ammonia ligase (ADP-forming,carbamate-phosphorylating) (rxn00113_c0), EC 6.3.4.16, 6.3.4.16-
   H2O + 2 ATP + CO2 + NH3 -> 2 ADP + Phosphate + 3 H+ + Carbamoylphosphate  (cytosol)
   Genes: ENSB:VY0uhLq_hLaC13j

10. L-Alanine:NAD+ oxidoreductase (deaminating) (rxn00278_c0), EC 1.4.1.1
   H2O + NAD + L-Alanine <-> NADH + NH3 + Pyruvate + H+  (cytosol)
   Genes: ENSB:bQZaU23DxBUam6-

11. L-Citrulline:L-aspartate ligase (AMP-forming) (rxn01434_c0), EC 6.3.4.5
   ATP + L-Aspartate + Citrulline -> PPi + AMP + 2 H+ + L-Argininosuccinate  (cytosol)
   Genes: ENSB:PnMa4K4d5XsP-_o

12. 2-(Nomega-L-arginino)succinate arginine-lyase (fumarate-forming) (rxn00802_c0), EC 4.3.2.1
   L-Argininosuccinate <-> L-Arginine + Fumarate  (cytosol)
   Genes: ENSB:mqjUK0NXr0iVXhw

Genes: ENSB:FFdq9Y_3b8QbyXv, ENSB:mqjUK0NXr0iVXhw, ENSB:mFQcX7kHySFFIpW, ENSB:T5IfUm1uPJ-AQLy, ENSB:TMgLeN76GsgJxXx, ENSB:72_pJEyd_ehRjJ0, ENSB:scaTa8QAEBCVKAw, ENSB:GPsxztWoqEgZ_fv, ENSB:SwwVJfYOphwRPxA, ENSB:VY0uhLq_hLaC13j, ENSB:bQZaU23DxBUam6-, ENSB:0_BnVZ9EX1C6iGi, ENSB:PnMa4K4d5XsP-_o